One subsystem of P3_B3 (Mvgnu/glyclact), a genome-scale metabolic model of an organism or community that the file does not name: 28 reactions and 30 genes.
The model file names no subsystems; reactions are grouped by the subsystem or pathway that their identifiers have in BiGG, VMH, KEGG or MetaCyc, so a group may be only a fragment of its pathway.

1. Phosphoribosylaminoimidazole carboxylase (mutase rxn), EC 5.4.99.18
   5-amino-1-(5-phospho-D-ribosyl)imidazole-4-carboxylate <=> 5-phosphoribosyl-5-carboxyaminoimidazole  (cytosol)
   Genes: KONNABIK_01517

2. Aspartate carbamoyltransferase, EC 2.1.3.2
   L-Aspartate + Carbamoyl phosphate => N-Carbamoyl-L-aspartate + H+ + Phosphate  (cytosol)
   Genes: KONNABIK_01228 or (KONNABIK_01228 and KONNABIK_01229)

3. Dihydroorotase, EC 3.5.2.3
   (S)-Dihydroorotate + H2O <=> N-Carbamoyl-L-aspartate + H+  (cytosol)
   Genes: KONNABIK_01244 or KONNABIK_02273

4. CTP synthase (glutamine), EC 6.3.4.2
   ATP + L-Glutamine + H2O + UTP => ADP + CTP + L-Glutamate + 2 H+ + Phosphate  (cytosol)
   Genes: KONNABIK_02186 or KONNABIK_02410

5. Dihydoorotic acid dehydrogenase (quinone8)
   (S)-Dihydroorotate + Ubiquinone-8 => Orotate + Ubiquinol-8  (cytosol)
   Genes: KONNABIK_03133

6. Orotate phosphoribosyltransferase, EC 2.4.2.10
   Orotidine 5'-phosphate + Diphosphate <=> Orotate + 5-Phospho-alpha-D-ribose 1-diphosphate  (cytosol)
   Genes: KONNABIK_02739

7. Glutamine phosphoribosyldiphosphate amidotransferase, EC 2.4.2.14
   L-Glutamine + H2O + 5-Phospho-alpha-D-ribose 1-diphosphate => L-Glutamate + Diphosphate + 5-Phospho-beta-D-ribosylamine  (cytosol)
   Genes: KONNABIK_00043

8. Phosphoribosylglycinamide synthase, EC 6.3.4.13
   ATP + Glycine + 5-Phospho-beta-D-ribosylamine <=> ADP + N1-(5-Phospho-D-ribosyl)glycinamide + H+ + Phosphate  (cytosol)
   Genes: KONNABIK_04269

9. Phosphoribosylglycinamide formyltransferase, EC 2.1.2.2
   10-Formyltetrahydrofolate + N1-(5-Phospho-D-ribosyl)glycinamide <=> N2-Formyl-N1-(5-phospho-D-ribosyl)glycinamide + H+ + 5,6,7,8-Tetrahydrofolate  (cytosol)
   Genes: KONNABIK_03285

10. Phosphoribosylformylglycinamidine synthase, EC 6.3.5.3
   ATP + N2-Formyl-N1-(5-phospho-D-ribosyl)glycinamide + L-Glutamine + H2O => ADP + 2-(Formamido)-N1-(5-phospho-D-ribosyl)acetamidine + L-Glutamate + 2 H+ + Phosphate  (cytosol)
   Genes: KONNABIK_03234

11. Phosphoribosylaminoimidazole synthase, EC 6.3.3.1
   ATP + 2-(Formamido)-N1-(5-phospho-D-ribosyl)acetamidine => ADP + 5-amino-1-(5-phospho-D-ribosyl)imidazole + H+ + Phosphate  (cytosol)
   Genes: KONNABIK_03286

12. Phosphoribosylaminoimidazole carboxylase, EC 6.3.4.18
   5-amino-1-(5-phospho-D-ribosyl)imidazole + ATP + Bicarbonate => 5-phosphoribosyl-5-carboxyaminoimidazole + ADP + H+ + Phosphate  (cytosol)
   Genes: KONNABIK_01518

13. Phosphoribosylaminoimidazolecarboxamide formyltransferase, EC 2.1.2.3
   10-Formyltetrahydrofolate + 5-Amino-1-(5-Phospho-D-ribosyl)imidazole-4-carboxamide <=> 5-Formamido-1-(5-phospho-D-ribosyl)imidazole-4-carboxamide + 5,6,7,8-Tetrahydrofolate  (cytosol)
   Genes: KONNABIK_04268

14. IMP cyclohydrolase, EC 2.1.2.3, 3.5.4.10
   H2O + IMP <=> 5-Formamido-1-(5-phospho-D-ribosyl)imidazole-4-carboxamide  (cytosol)
   Genes: KONNABIK_04268

15. GAR transformylase-T, EC 2.1.2.-
   ATP + Formate + N1-(5-Phospho-D-ribosyl)glycinamide => ADP + N2-Formyl-N1-(5-phospho-D-ribosyl)glycinamide + H+ + Phosphate  (cytosol)
   Genes: KONNABIK_00442

16. Dihydroorotic acid (menaquinone-8)
   (S)-Dihydroorotate + Menaquinone 8 => Menaquinol 8 + Orotate  (cytosol)
   Genes: KONNABIK_03133

17. Orotidine-5'-phosphate decarboxylase, EC 4.1.1.23
   H+ + Orotidine 5'-phosphate => CO2 + UMP  (cytosol)
   Genes: KONNABIK_00644

18. Phosphoribosylaminoimidazolesuccinocarboxamide synthase, EC 6.3.2.6
   5-amino-1-(5-phospho-D-ribosyl)imidazole-4-carboxylate + L-Aspartate + ATP => (S)-2-[5-Amino-1-(5-phospho-D-ribosyl)imidazole-4-carboxamido]succinate + ADP + H+ + Phosphate  (cytosol)
   Genes: KONNABIK_03302

19. Adenylosuccinate lyase, EC 4.3.2.2
   (S)-2-[5-Amino-1-(5-phospho-D-ribosyl)imidazole-4-carboxamido]succinate <=> 5-Amino-1-(5-Phospho-D-ribosyl)imidazole-4-carboxamide + Fumarate  (cytosol)
   Genes: KONNABIK_02204

20. Adenylsuccinate lyase, EC 4.3.2.2
   N6-(1,2-Dicarboxyethyl)-AMP <=> AMP + Fumarate  (cytosol)
   Genes: KONNABIK_02204

21. Pseudouridine kinase
   ATP + Pseudouridine => ADP + H+ + Pseudouridine 5 phosphate  (cytosol)

22. YUMP synthetase
   Alpha-D-Ribose 5-phosphate + Uracil <=> H2O + Pseudouridine 5 phosphate  (cytosol)
   Genes: KONNABIK_01927 or KONNABIK_02389 or (KONNABIK_00037 and KONNABIK_01927) or (KONNABIK_00130 and KONNABIK_03492)

23. Adenylosuccinate synthase, EC 6.3.4.4
   L-Aspartate + GTP + IMP => N6-(1,2-Dicarboxyethyl)-AMP + GDP + 2 H+ + Phosphate  (cytosol)
   Genes: KONNABIK_01319

24. Guanylate kinase  GMPdATP, EC 2.7.4.8
   DATP + GMP <=> DADP + GDP  (cytosol)

25. GMP reductase, EC 1.7.1.7
   GMP + 2 H+ + NADPH => IMP + NADP+ + Ammonium  (cytosol)
   Genes: KONNABIK_01015

26. IMP dehydrogenase, EC 1.1.1.205
   H2O + IMP + NAD+ => H+ + NADH + Xanthosine 5'-phosphate  (cytosol)
   Genes: KONNABIK_03277

27. GMP synthase, EC 6.3.5.2
   ATP + Ammonium + Xanthosine 5'-phosphate => AMP + GMP + 2 H+ + Diphosphate  (cytosol)
   Genes: KONNABIK_02580 or KONNABIK_03278

28. GMP synthase, EC 6.3.5.2
   ATP + L-Glutamine + H2O + Xanthosine 5'-phosphate => AMP + L-Glutamate + GMP + 2 H+ + Diphosphate  (cytosol)
   Genes: KONNABIK_02580 or KONNABIK_03278

Genes: KONNABIK_02204, KONNABIK_01319, KONNABIK_04268, KONNABIK_01518, KONNABIK_01517, KONNABIK_01228, KONNABIK_01229, KONNABIK_02186, KONNABIK_02410, KONNABIK_03133, KONNABIK_01244, KONNABIK_02273, KONNABIK_03285, KONNABIK_00442, KONNABIK_00043, KONNABIK_01015, KONNABIK_02580, KONNABIK_03278, KONNABIK_03277, KONNABIK_00644, KONNABIK_02739, KONNABIK_04269, KONNABIK_03286, KONNABIK_03302, KONNABIK_03234, KONNABIK_01927, KONNABIK_02389, KONNABIK_00037, KONNABIK_00130, KONNABIK_03492

Subsystem: Purine and Pyrimidine Biosynthesis